Pentose and glucuronate interconversions in Chlamydia psittaci WS/RT/E30
Subsystem of Path2Models BMID000000142409, a genome-scale metabolic model of Chlamydia psittaci WS/RT/E30. It holds 1 reaction and 1 gene.
The model assigns no subsystems; reactions are grouped by the KEGG pathway of their KEGG reaction, so a group may be only a fragment of its pathway. Arrows are two-way because the pipeline did not curate directions.

- D-xylulose 5-phosphate(2-) <=> D-ribulose 5-phosphate(2-) in the intracellular. D-Ribulose-5-phosphate 3-epimerase (EC 5.1.3.1), encoded by B601_0606.